One subsystem of AGORA2 Clostridioides difficile QCD 37x79, a genome-scale metabolic model of Clostridioides difficile QCD 37x79, version 2.01: 18 reactions and 7 genes.

reaction | equation | compartment | EC | gene rule | PMID
Hydrolysis of L-alanyl-L-aspartate | L-alanyl-L-aspartate + H2O <-> L-alanine + L-aspartate | cytosol | 3.4.11.23 | (AEC_RS0209735 or AEC_RS0202205) or AEC_RS0207790 or (AEC_RS0214655 or AEC_RS0214035 or AEC_RS0213280) or AEC_RS0205160 | -
Hydrolysis of L-alanyl-L-glutamine | L-alanyl-L-glutamine + H2O <-> L-alanine + L-glutamine | cytosol | 3.4.11.23 | (AEC_RS0209735 or AEC_RS0202205) or AEC_RS0207790 or (AEC_RS0214035 or AEC_RS0214655 or AEC_RS0213280) or AEC_RS0205160 | -
Hydrolysis of L-alanyl-L-glutamate | L-alanyl-L-glutamate + H2O <-> L-alanine + L-glutamate | cytosol | 3.4.11.23 | (AEC_RS0209735 or AEC_RS0202205) or AEC_RS0207790 or (AEC_RS0214655 or AEC_RS0214035 or AEC_RS0213280) or AEC_RS0205160 | -
Hydrolysis of L-alanylglycine | L-alanylglycine + H2O <-> L-alanine + Glycine | cytosol | 3.4.11.23 | (AEC_RS0202205 or AEC_RS0209735) or AEC_RS0207790 or (AEC_RS0213280 or AEC_RS0214655 or AEC_RS0214035) or AEC_RS0205160 | -
Hydrolysis of L-alanyl-L-histidine | L-alanyl-L-histidine + H2O <-> L-alanine + L-histidine | cytosol | 3.4.11.23 | (AEC_RS0209735 or AEC_RS0202205) or AEC_RS0207790 or (AEC_RS0213280 or AEC_RS0214035 or AEC_RS0214655) or AEC_RS0205160 | -
Hydrolysis of L-alanyl-L-leucine | L-alanyl-L-leucine + H2O <-> L-alanine + L-leucine | cytosol | 3.4.11.23 | (AEC_RS0202205 or AEC_RS0209735) or AEC_RS0207790 or (AEC_RS0213280 or AEC_RS0214655 or AEC_RS0214035) or AEC_RS0205160 | -
Hydrolysis of L-alanyl-L-threonine | L-alanyl-L-threonine + H2O <-> L-alanine + L-threonine | cytosol | 3.4.11.23 | (AEC_RS0202205 or AEC_RS0209735) or AEC_RS0207790 or (AEC_RS0214035 or AEC_RS0214655 or AEC_RS0213280) or AEC_RS0205160 | -
Hydrolysis of L-methionyl-L-alanine | H2O + L-methionyl-L-alanine <-> L-alanine + L-methionine | cytosol | 3.4.11.23 | (AEC_RS0209735 or AEC_RS0202205) or AEC_RS0207790 or (AEC_RS0213280 or AEC_RS0214655 or AEC_RS0214035) or AEC_RS0205160 | -
Hydrolysis of Glycyl-L-methionine | Glycyl-L-methionine + H2O <-> Glycine + L-methionine | cytosol | 3.4.11.23 | (AEC_RS0202205 or AEC_RS0209735) or AEC_RS0207790 or (AEC_RS0213280 or AEC_RS0214035 or AEC_RS0214655) or AEC_RS0205160 | -
Hydrolysis of Glycyl-L-asparagine | Glycyl-L-asparagine + H2O <-> L-asparagine + Glycine | cytosol | 3.4.11.23 | (AEC_RS0209735 or AEC_RS0202205) or AEC_RS0207790 or (AEC_RS0213280 or AEC_RS0214655 or AEC_RS0214035) or AEC_RS0205160 | -
Hydrolysis of Glycyl-L-aspartate | Glycyl-L-aspartate + H2O <-> L-aspartate + Glycine | cytosol | 3.4.11.23 | (AEC_RS0202205 or AEC_RS0209735) or AEC_RS0207790 or (AEC_RS0214655 or AEC_RS0214035 or AEC_RS0213280) or AEC_RS0205160 | -
Hydrolysis of Glycyl-L-glutamine | Glycyl-L-glutamine + H2O <-> L-glutamine + Glycine | cytosol | 3.4.11.23 | (AEC_RS0209735 or AEC_RS0202205) or AEC_RS0207790 or (AEC_RS0214035 or AEC_RS0214655 or AEC_RS0213280) or AEC_RS0205160 | -
Hydrolysis of Glycyl-L-glutamate | Glycyl-L-glutamate + H2O <-> L-glutamate + Glycine | cytosol | 3.4.11.23 | (AEC_RS0209735 or AEC_RS0202205) or AEC_RS0207790 or (AEC_RS0213280 or AEC_RS0214655 or AEC_RS0214035) or AEC_RS0205160 | -
Hydrolysis of Glycylleucine | Glycylleucine + H2O <-> Glycine + L-leucine | cytosol | 3.4.11.2 | (AEC_RS0209735 or AEC_RS0202205) or AEC_RS0207790 or (AEC_RS0214655 or AEC_RS0214035 or AEC_RS0213280) or AEC_RS0205160 | -
Hydrolysis of Glycylphenylalanine | Glycylphenylalanine + H2O <-> Glycine + L-phenylalanine | cytosol | 3.4.11.2 | (AEC_RS0209735 or AEC_RS0202205) or AEC_RS0207790 or (AEC_RS0214655 or AEC_RS0214035 or AEC_RS0213280) or AEC_RS0205160 | -
Hydrolysis of Prolylglycine | Glycylproline + H2O <-> Glycine + L-proline | cytosol | 3.4.13.18 | (AEC_RS0209735 or AEC_RS0202205) or AEC_RS0207790 or (AEC_RS0213280 or AEC_RS0214655 or AEC_RS0214035) or AEC_RS0205160 | -
Hydrolysis of Glycyl-L-tyrosine | Glycyl-L-tyrosine + H2O <-> Glycine + L-tyrosine | cytosol | 3.4.11.23 | (AEC_RS0202205 or AEC_RS0209735) or AEC_RS0207790 or (AEC_RS0214035 or AEC_RS0214655 or AEC_RS0213280) or AEC_RS0205160 | -
Gly-Cys aminopeptidase | Gly-Cys + H2O -> L-cysteine + Glycine | cytosol | - | (AEC_RS0209735 or AEC_RS0202205) or AEC_RS0207790 or (AEC_RS0213280 or AEC_RS0214655 or AEC_RS0214035) or AEC_RS0205160 | -

Genes: AEC_RS0209735, AEC_RS0202205, AEC_RS0207790, AEC_RS0214655, AEC_RS0214035, AEC_RS0213280, AEC_RS0205160

Subsystem: Peptide metabolism